Thiamine metabolism in Saccharomyces cerevisiae S288C
Subsystem of The Consensus Genome-Scale Metabolic Model of Yeast (hongzhonglu/digital_cell_course), a genome-scale metabolic model of Saccharomyces cerevisiae S288C. It holds 13 reactions and 8 genes.

reaction | equation | compartment | EC | gene rule | PMID
4-amino-5-hydroxymethyl-2-methylpyrimidine synthetase | 5'-phosphoribosyl-5-aminoimidazole → 4-amino-5-hydroxymethyl-2-methylpyrimidine + glycolaldehyde + H+ + phosphate | cytoplasm | - | THI5 | -
hydroxymethylpyrimidine kinase (ATP) | 4-amino-5-hydroxymethyl-2-methylpyrimidine + ATP → 4-amino-2-methyl-5-phosphomethylpyrimidine + ADP + H+ | cytoplasm | 2.7.1.49, 2.7.4.7 | THI20 or THI21 or THI22 | -
phosphomethylpyrimidine kinase | 4-amino-2-methyl-5-phosphomethylpyrimidine + ATP → 4-amino-2-methyl-5-diphosphomethylpyrimidine + ADP | cytoplasm | 2.7.1.49, 2.7.4.7 | THI20 or THI21 or THI22 | 10383756
thiamine-phosphate diphosphorylase | 4-amino-2-methyl-5-diphosphomethylpyrimidine + 4-methyl-5-(2-phosphonooxyethyl)thiazole + H+ → diphosphate + TMP | cytoplasm | 2.5.1.3, 2.7.1.50 | THI6 | -
thiamin phosphatase | H2O + TMP → phosphate + thiamine | cytoplasm | - | DIA3 | -
thiaminase | H2O + thiamine → 4-amino-5-hydroxymethyl-2-methylpyrimidine + 5-(2-hydroxyethyl)-4-methylthiazole + H+ | cytoplasm | - | - | -
hydroxyethylthiazole kinase | 5-(2-hydroxyethyl)-4-methylthiazole + ATP → 4-methyl-5-(2-phosphonooxyethyl)thiazole + ADP + H+ | cytoplasm | 2.5.1.3, 2.7.1.50 | THI6 | -
thiamine-phosphate kinase | ATP + TMP → ADP + TDP | cytoplasm | - | - | -
thiamine phosphate synthase | 4-amino-2-methyl-5-diphosphomethylpyrimidine + 2 H+ + 2-(2-carboxy-4-methylthiazol-5-yl)ethyl phosphate ⇌ CO2 + diphosphate + TMP | cytoplasm | 2.5.1.3 | THI6 | -
thiazole phosphate synthesis (ribose 5-phosphate) | H+ + L-cysteine + L-glycine + O-acetyl-L-homoserine + ribose-5-phosphate → 4-methyl-5-(2-phosphonooxyethyl)thiazole + acetate + ammonium + CO2 + gamma-aminobutyrate + 3 H2O + pyruvate | cytoplasm | - | - | -
thiazole phosphate synthesis (xylulose 5-phosphate) | D-xylulose 5-phosphate + H+ + L-cysteine + L-glycine + O-acetyl-L-homoserine → 4-methyl-5-(2-phosphonooxyethyl)thiazole + acetate + ammonium + CO2 + gamma-aminobutyrate + 3 H2O + pyruvate | cytoplasm | - | - | -
L-cysteine:sulfur-acceptor sulfurtransferase | (sulfur carrier)-H + L-cysteine ⇌ L-alanine + (sulfur carrier)-SH | mitochondrion | 2.8.1.7 | NFS1 | -
Thiamine thiazole synthase (Thiazole biosynthetic enzyme) | L-glycine + NAD + Sulfur donor ⇌ 3 H2O + nicotinamide + ADP-5-ethyl-4-methylthiazole-2-carboxylate | cytoplasm | - | THI4 | -